Path2Models BMID000000141390: Cyanoamino acid metabolism
Organism: Shigella boydii serotype 4 (strain Sb227)
10 reactions and 15 genes.
The model assigns no subsystems; reactions are grouped by the KEGG pathway of their KEGG reaction, so a group may be only a fragment of its pathway. Arrows are two-way because the pipeline did not curate directions.

- (6R)-5,10-methylenetetrahydrofolate + H2O + glycine <=> L-serine + (6S)-5,6,7,8-tetrahydrofolate in the intracellular. 5,10-Methylenetetrahydrofolate:glycine hydroxymethyltransferase (EC 2.1.2.1), encoded by SBO_2579 or SBO_3087 or MetaCyc_GJFL_800_MONOMER or MetaCyc_GJFL_2576_MONOMER.
- H2O + gamma-Glutamyl-beta-cyanoalanine <=> H(+) + 3-cyano-L-alaninate + L-glutamate in the intracellular. (5-Glutamyl)-peptide:amino-acid 5-glutamyltransferase (EC 2.3.2.2), encoded by SBO_3443.
- H2O + gamma-glutamyl-beta-aminopropiononitrile <=> β-aminopropionitrile + L-glutamate in the intracellular. gamma-Glutamyl-beta-aminopropiononitrile amidohydrolase (EC 2.3.2.2), encoded by SBO_3443.
- H2O + linamarin <=> beta-D-glucose + 2-hydroxy-2-methylpropanenitrile in the intracellular. RXN-5341.c (EC 3.2.1.21), encoded by SBO_1012.
- beta-D-glucose + (2R)-2-hydroxy-2-methylbutanenitrile <=> lotaustralin + H2O in the intracellular. RXN-9674.c (EC 3.2.1.21), encoded by SBO_1012.
- H2O + dhurrin <=> beta-D-glucose + (S)-4-hydroxymandelonitrile in the intracellular. RXN-9588.c (EC 3.2.1.-, 3.2.1.21), encoded by SBO_1012.
- H2O + (R)-amygdalin <=> (R)-prunasin + D-glucopyranose in the intracellular. amygdalin beta-glucosidase (EC 3.2.1.117, 3.2.1.21), encoded by SBO_1012.
- H2O + (R)-prunasin <=> mandelonitrile + D-glucopyranose in the intracellular. (R)-Prunasin beta-D-glucohydrolase (EC 3.2.1.118, 3.2.1.21), encoded by SBO_1012.
- H(+) + diphosphate(3-) + AMP + L-asparagine zwitterion <=> NH4(+) + ATP + L-aspartate(1-) in the intracellular. L-aspartate:ammonia ligase (AMP-forming) (EC 6.3.1.1, 6.3.5.4), encoded by SBO_3743 or SBO_0536 or SBO_1320 or SBO_3033 or MetaCyc_GJFL_533_MONOMER or MetaCyc_GJFL_3740_MONOMER.
- NH4(+) + L-aspartate(1-) <=> L-asparagine zwitterion + H2O in the intracellular. L-Asparagine amidohydrolase (EC 3.5.1.1, 3.5.1.38, 3.5.5.4), encoded by SBO_1320 or SBO_3033 or SBO_0536 or SBO_3743 or MetaCyc_GJFL_715_MONOMER or MetaCyc_GJFL_1317_MONOMER or MetaCyc_GJFL_3030_MONOMER.